mycolate biosynthesis in an organism or community that the file does not name
Subsystem of BL (cumbof/muODE), a genome-scale metabolic model of an organism or community that the file does not name. It holds 30 reactions and 6 genes.

1. Propanoyl-CoA:carbon-dioxide ligase (ADP-forming), EC 6.4.1.3
   ATP + H2CO3 + Propionyl-CoA → Phosphate + H+ + ADP + D-methylmalonyl-CoA  (cytosol)
   Genes: CP001095_1_2347

2. Butyryl-[acyl-carrier protein]:malonyl-CoA C-acyltransferase(decarboxylating, oxoacyl- and enoyl-reducing), EC 2.3.1.85, 2.3.1.86
   H+ + NADH + But-2-enoyl-[acyl-carrier protein] → NAD + Butyryl-ACP  (cytosol)
   Genes: CP001095_1_1054 or CP001095_1_1631 or CP001095_1_2346 or CP001095_1_425 or CP001095_1_607

3. butyryl-[acyl-carrier protein]:malonyl-[acyl-carrier-protein] C-acyltransferase (decarboxylating), EC 2.3.1.85, 2.3.1.86
   H+ + Butyryl-ACP + Malonyl-acyl-carrierprotein- → CO2 + 3-Oxohexanoyl-[acp] + ACP  (cytosol)
   Genes: CP001095_1_1054 or CP001095_1_1631 or CP001095_1_425 or CP001095_1_607

4. (3R)-3-Hydroxyhexanoyl-[acyl-carrier-protein]:NADP+ oxidoreductase, EC 2.3.1.85, 2.3.1.86
   NADP + D-3-Hydroxyhexanoyl-[acp] ⇌ H+ + NADPH + 3-Oxohexanoyl-[acp]  (cytosol)
   Genes: CP001095_1_1054 or CP001095_1_1631 or CP001095_1_2346 or CP001095_1_425 or CP001095_1_607

5. acetyl-CoA:[acyl-carrier-protein] S-acetyltransferase, EC 2.3.1.85, 2.3.1.86
   Acetyl-CoA + ACP ⇌ CoA + Acetyl-ACP  (cytosol)
   Genes: CP001095_1_1054 or CP001095_1_1631 or CP001095_1_425 or CP001095_1_607

6. Acyl-[acyl-carrier-protein]:malonyl-[acyl-carrier-protein] C-acyltransferase (decarboxylating), EC 2.3.1.85, 2.3.1.86
   H+ + Malonyl-acyl-carrierprotein- + Acetyl-ACP → CO2 + Acetoacetyl-ACP + ACP  (cytosol)
   Genes: CP001095_1_1054 or CP001095_1_1631 or CP001095_1_425 or CP001095_1_607

7. (3R)-3-Hydroxybutanoyl-[acyl-carrier protein]:NADP+ oxidoreductase, EC 2.3.1.85, 2.3.1.86
   NADP + (R)-3-Hydroxybutanoyl-[acyl-carrier protein] ⇌ H+ + NADPH + Acetoacetyl-ACP  (cytosol)
   Genes: CP001095_1_1054 or CP001095_1_1631 or CP001095_1_2346 or CP001095_1_425 or CP001095_1_607

8. Malonyl-CoA:[acyl-carrier-protein] S-malonyltransferase, EC 2.3.1.85, 2.3.1.86
   Malonyl-CoA + ACP → CoA + Malonyl-acyl-carrierprotein-  (cytosol)
   Genes: CP001095_1_1054 or CP001095_1_1631 or CP001095_1_425 or CP001095_1_607

9. Octanoyl-[acyl-carrier protein]:malonyl-[acyl-carrier-protein] C-acyltransferase (decarboxylating), EC 2.3.1.85, 2.3.1.86
   H+ + Octanoyl-ACP + Malonyl-acyl-carrierprotein- → CO2 + 3-oxodecanoyl-acp + ACP  (cytosol)
   Genes: CP001095_1_1054 or CP001095_1_1631 or CP001095_1_425 or CP001095_1_607

10. (3R)-3-Hydroxydecanoyl-[acyl-carrier-protein]:NADP+ oxidoreductase, EC 2.3.1.85, 2.3.1.86
   H+ + NADPH + 3-oxodecanoyl-acp → NADP + (R)-3-Hydroxydecanoyl-[acyl-carrier protein]  (cytosol)
   Genes: CP001095_1_1054 or CP001095_1_1631 or CP001095_1_2346 or CP001095_1_425 or CP001095_1_607

11. (3R)-3-Hydroxybutanoyl-[acyl-carrier-protein] hydro-lyase, EC 2.3.1.85, 2.3.1.86
   (R)-3-Hydroxydecanoyl-[acyl-carrier protein] ⇌ H2O + (2E)-Decenoyl-[acp]  (cytosol)
   Genes: CP001095_1_1054 or CP001095_1_1631 or CP001095_1_2346 or CP001095_1_425 or CP001095_1_607

12. Decanoyl-[acyl-carrier protein]:malonyl-CoA C-acyltransferase(decarboxylating, oxoacyl- and enoyl-reducing), EC 2.3.1.85, 2.3.1.86
   H+ + NADH + (2E)-Decenoyl-[acp] → NAD + Decanoyl-ACP  (cytosol)
   Genes: CP001095_1_1054 or CP001095_1_1631 or CP001095_1_2346 or CP001095_1_425 or CP001095_1_607

13. Decanoyl-[acyl-carrier protein]:malonyl-[acyl-carrier-protein] C-acyltransferase (decarboxylating), EC 2.3.1.85, 2.3.1.86
   H+ + Decanoyl-ACP + Malonyl-acyl-carrierprotein- → CO2 + 3-oxododecanoyl-acp + ACP  (cytosol)
   Genes: CP001095_1_1054 or CP001095_1_1631 or CP001095_1_425 or CP001095_1_607

14. (3R)-3-Hydroxydodecanoyl-[acyl-carrier-protein]:NADP+ oxidoreductase, EC 2.3.1.85, 2.3.1.86
   NADP + D-3-Hydroxydodecanoyl-[acp] ⇌ H+ + NADPH + 3-oxododecanoyl-acp  (cytosol)
   Genes: CP001095_1_1054 or CP001095_1_1631 or CP001095_1_2346 or CP001095_1_425 or CP001095_1_607

15. Tetradecanoyl-[acyl-carrier protein]:malonyl-[acyl-carrier-protein] C-acyltransferase (decarboxylating), EC 2.3.1.85, 2.3.1.86
   H+ + Myristoyl-ACP + Malonyl-acyl-carrierprotein- → CO2 + 3-oxohexadecanoyl-acp + ACP  (cytosol)
   Genes: CP001095_1_1054 or CP001095_1_1631 or CP001095_1_425 or CP001095_1_607

16. (3R)-3-Hydroxypalmitoyl-[acyl-carrier-protein]:NADP+ oxidoreductase, EC 2.3.1.85, 2.3.1.86
   NADP + R-3-hydroxypalmitoyl-acyl-carrierprotein- ⇌ H+ + NADPH + 3-oxohexadecanoyl-acp  (cytosol)
   Genes: CP001095_1_1054 or CP001095_1_1631 or CP001095_1_2346 or CP001095_1_425 or CP001095_1_607

17. dodecanoyl-[acyl-carrier-protein]:malonyl-[acyl-carrier-protein] C-acyltransferase (decarboxylating), EC 2.3.1.85, 2.3.1.86
   H+ + Dodecanoyl-ACP + Malonyl-acyl-carrierprotein- → CO2 + 3-oxotetradecanoyl-acp + ACP  (cytosol)
   Genes: CP001095_1_1054 or CP001095_1_1631 or CP001095_1_425 or CP001095_1_607

18. (3R)-3-Hydroxytetradecanoyl-[acyl-carrier-protein]:NADP+ oxidoreductase, EC 2.3.1.85, 2.3.1.86
   NADP + HMA ⇌ H+ + NADPH + 3-oxotetradecanoyl-acp  (cytosol)
   Genes: CP001095_1_1054 or CP001095_1_1631 or CP001095_1_2346 or CP001095_1_425 or CP001095_1_607

19. hexanoyl-[acyl-carrier protein]:malonyl-[acyl-carrier-protein] C-acyltransferase (decarboxylating), EC 2.3.1.85, 2.3.1.86
   H+ + Hexanoyl-ACP + Malonyl-acyl-carrierprotein- → CO2 + 3-oxooctanoyl-acp + ACP  (cytosol)
   Genes: CP001095_1_1054 or CP001095_1_1631 or CP001095_1_425 or CP001095_1_607

20. (3R)-3-Hydroxyoctanoyl-[acyl-carrier-protein]:NADP+ oxidoreductase, EC 2.3.1.85, 2.3.1.86
   NADP + (R)-3-Hydroxyoctanoyl-[acyl-carrier protein] ⇌ H+ + NADPH + 3-oxooctanoyl-acp  (cytosol)
   Genes: CP001095_1_1054 or CP001095_1_1631 or CP001095_1_2346 or CP001095_1_425 or CP001095_1_607

21. Dodecanoyl-[acyl-carrier protein]:malonyl-CoA C-acyltransferase(decarboxylating, oxoacyl- and enoyl-reducing), EC 2.3.1.85, 2.3.1.86
   H+ + NADH + (2E)-Dodecenoyl-[acp] → NAD + Dodecanoyl-ACP  (cytosol)
   Genes: CP001095_1_1054 or CP001095_1_1631 or CP001095_1_2346 or CP001095_1_425 or CP001095_1_607

22. (3R)-3-Hydroxybutanoyl-[acyl-carrier-protein] hydro-lyase, EC 2.3.1.85, 2.3.1.86
   D-3-Hydroxyhexanoyl-[acp] ⇌ H2O + (2E)-Hexenoyl-[acp]  (cytosol)
   Genes: CP001095_1_1054 or CP001095_1_1631 or CP001095_1_2346 or CP001095_1_425 or CP001095_1_607

23. Hexanoyl-[acyl-carrier protein]:malonyl-CoA C-acyltransferase(decarboxylating, oxoacyl- and enoyl-reducing), EC 2.3.1.85, 2.3.1.86
   H+ + NADH + (2E)-Hexenoyl-[acp] → NAD + Hexanoyl-ACP  (cytosol)
   Genes: CP001095_1_1054 or CP001095_1_1631 or CP001095_1_2346 or CP001095_1_425 or CP001095_1_607

24. (3R)-3-Hydroxypalmitoyl-[acyl-carrier-protein] hydro-lyase, EC 2.3.1.85, 2.3.1.86
   R-3-hydroxypalmitoyl-acyl-carrierprotein- ⇌ H2O + (2E)-Hexadecenoyl-[acp]  (cytosol)
   Genes: CP001095_1_1054 or CP001095_1_1631 or CP001095_1_2346 or CP001095_1_425 or CP001095_1_607

25. Hexadecanoyl-[acyl-carrier protein]:malonyl-CoA C-acyltransferase(decarboxylating, oxoacyl- and enoyl-reducing), EC 2.3.1.85, 2.3.1.86
   H+ + NADH + (2E)-Hexadecenoyl-[acp] → NAD + hexadecanoyl-acp  (cytosol)
   Genes: CP001095_1_1054 or CP001095_1_1631 or CP001095_1_2346 or CP001095_1_425 or CP001095_1_607

26. (3R)-3-Hydroxybutanoyl-[acyl-carrier-protein] hydro-lyase, EC 2.3.1.85, 2.3.1.86
   (R)-3-Hydroxyoctanoyl-[acyl-carrier protein] → H2O + (2E)-Octenoyl-[acp]  (cytosol)
   Genes: CP001095_1_1054 or CP001095_1_1631 or CP001095_1_2346 or CP001095_1_425 or CP001095_1_607

27. Octanoyl-[acyl-carrier protein]:malonyl-CoA C-acyltransferase(decarboxylating, oxoacyl- and enoyl-reducing), EC 2.3.1.85, 2.3.1.86
   H+ + NADH + (2E)-Octenoyl-[acp] → NAD + Octanoyl-ACP  (cytosol)
   Genes: CP001095_1_1054 or CP001095_1_1631 or CP001095_1_2346 or CP001095_1_425 or CP001095_1_607

28. (3R)-3-Hydroxypalmitoyl-[acyl-carrier-protein] hydro-lyase, EC 2.3.1.85, 2.3.1.86
   HMA ⇌ H2O + (2E)-Tetradecenoyl-[acp]  (cytosol)
   Genes: CP001095_1_1054 or CP001095_1_1631 or CP001095_1_2346 or CP001095_1_425 or CP001095_1_607

29. Tetradecanoyl-[acyl-carrier protein]:malonyl-CoA C-acyltransferase(decarboxylating, oxoacyl- and enoyl-reducing), EC 2.3.1.85, 2.3.1.86
   H+ + NADH + (2E)-Tetradecenoyl-[acp] → NAD + Myristoyl-ACP  (cytosol)
   Genes: CP001095_1_1054 or CP001095_1_1631 or CP001095_1_2346 or CP001095_1_425 or CP001095_1_607

30. butanoyl-CoA:carbon-dioxide ligase (ADP-forming), EC 6.4.1.3
   4 H+ + ATP + H2CO3 + Butyryl-CoA → Phosphate + ADP + Ethylmalonyl-CoA  (cytosol)
   Genes: CP001095_1_2347